modelTryMod (ZenglerLab/Thauera): genome-scale metabolic model of an organism or community that the file does not name
File modelTryMod.mat in the GitHub repository ZenglerLab/Thauera.

The model has 2998 reactions, 2151 metabolites and 1188 genes. Metabolites by compartment: cytosol 1276, periplasm 490, extracellular space 382, chloroplast 2, unstated 1.

Subsystems (reactions, genes):
- Reactions with no subsystem: 912, 505
- Extracellular exchange: 331, 0
- Transport, Inner Membrane: 302, 190
- Transport, Outer Membrane Porin: 230, 20
- Cofactor and Prosthetic Group Biosynthesis: 152, 153
- Glycerophospholipid Metabolism: 122, 15
- Inorganic Ion Transport and Metabolism: 95, 75
- Alternate Carbon Metabolism: 80, 109
- Nucleotide Salvage Pathway: 79, 55
- Cell Envelope Biosynthesis: 68, 49
- Transport, Outer Membrane: 47, 26
- Exchange and demand reactions: 39, 0
- Membrane Lipid Metabolism: 37, 31
- Lipopolysaccharide Biosynthesis / Recycling: 34, 36
- Arginine and Proline Metabolism: 32, 40
- Oxidative Phosphorylation: 30, 50
- Purine and Pyrimidine Biosynthesis: 24, 22
- Tyrosine, Tryptophan, and Phenylalanine Metabolism: 22, 20
- Methionine Metabolism: 20, 14
- Valine, Leucine, and Isoleucine Metabolism: 19, 18
- Unassigned: 18, 29
- B-Ketoadipate pathway: 17, 26
- Glycolysis/Gluconeogenesis: 15, 22
- Threonine and Lysine Metabolism: 15, 20
- Murein Recycling: 15, 20
- Glycine and Serine Metabolism: 12, 17
- Porphyrin and Chlorophyll Metabolism: 12, 18
- Alanine and Aspartate Metabolism: 11, 11
- Cysteine Metabolism: 11, 17
- Histidine Metabolism: 11, 11
- Citric Acid Cycle: 10, 17
- Murein Biosynthesis: 10, 2
- Lysine Metabolism: 10, 26
- Metabolite Repair: 8, 4
- Transport: 8, 14
- Glycine, Serine and threonine metabolism: 8, 18
- Fatty Acid Metabolism: 8, 16
- Pyruvate Metabolism: 7, 19
- Nitrogen Metabolism: 7, 12
- Pentose Phosphate Pathway: 6, 5
- Folate Metabolism: 6, 9
- Intracellular demand: 6, 0
- Glutamate Metabolism: 6, 8
- Valine, leucine and isoleucine degradation: 6, 22
- Vitamin B12 Metabolism: 6, 8
- Anaplerotic Reactions: 5, 8
- TCA Cycle: 5, 11
- Folate Biosynthesis: 5, 5
- Glycolysis: 5, 6
- Glyoxylate Metabolism: 4, 5
- Biomass and maintenance functions: 4, 3
- Purine Metabolism: 4, 4
- PHAs Metabolism: 4, 8
- Pyrimidine Metabolism: 3, 2
- Tyrosine metabolism: 3, 12
- Methylglyoxal Metabolism: 2, 2
- Propanoate Metabolism: 2, 5
- Sulfur Metabolism: 2, 5
- Synthesis and degradation of Ketones Bodies: 2, 11
- Lysine Biosynthesis: 2, 2
- Urea cycle/amino group metabolism: 2, 4
- Phenylalanine Tyrosine Tryptophan Biosynthesis: 2, 3
- Butanoate Metabolism: 2, 8
- tRNA charging: 2, 3
- tRNA Charging: 1, 3
- Vitamin B6 Metabolism: 1, 1
- Methane Metabolism: 1, 1
- Glycolate metabolism: 1, 5
- Phenylacetyl-CoA pathway: 1, 9
- Pyruvate Met: 1, 1
- Homogentisate Pathway: 1, 1
- Steroid biosynthesis: 1, 1
- One Carbon pool by folate: 1, 1
- Gluconeogenesis: 1, 1
- Ribose Metabolism: 1, 1
- Pantothenate and CoA Biosynthesis: 1, 1
- Inositol Metabolism: 1, 3
- Pentose and Glucuronate Interconversions: 1, 1

Biomass reaction E. coli biomass objective function (iML1515) - core - with 75.37 GAM estimate: 0.000691 Manganese [cytosol] + 0.000223 10-Formyltetrahydrofolate [cytosol] + 0.000223 Pyridoxal 5'-phosphate [cytosol] + 0.234117 L-Threonine [cytosol] + 0.000223 Thiamine diphosphate [cytosol] + 0.000323 Nickel [cytosol] + 0.242213 L-Serine [cytosol] + 0.000223 Siroheme [cytosol] + 0.133508 CTP [cytosol] + 0.406038 L-Arginine [cytosol] + 0.001831 Nicotinamide adenine dinucleotide [cytosol] + 0.008675 Magnesium [cytosol] + 0.276006 L-Aspartate [cytosol] + 0.115045 L-Methionine [cytosol] + 0.000223 S-Adenosyl-L-methionine [cytosol] + 0.013013 Ammonium [cytosol] + 0.000341 Zinc [cytosol] + 0.106767 L-Tyrosine [cytosol] + 0.0499553 L-Cysteine [cytosol] + 75.5522 ATP [cytosol] + 0.000223 5,6,7,8-Tetrahydrofolate [cytosol] + 0.063814 Phosphatidylethanolamine (dihexadecanoyl, n-C16:0) [periplasm] + 0.026166 DTTP [cytosol] + 0.0712891 L-Tryptophan [cytosol] + 0.142503 L-Lysine [cytosol] + 0.027017 DCTP [cytosol] + 0.144104 UTP [cytosol] + 0.195193 Potassium [cytosol] + 0.026166 DATP [cytosol] + 2.5e-05 Co2+ [cytosol] + 0.006715 Fe2+ [cytosol] + 0.000447 Nicotinamide adenine dinucleotide phosphate [cytosol] + 0.306018 L-Glutamate [cytosol] + 0.222262 L-Isoleucine [cytosol] + 0.163825 L-Glutamine [cytosol] + 0.007808 Fe3+ [cytosol] + 5.5e-05 Undecaprenyl diphosphate [cytosol] + 0.675452 L-Alanine [cytosol] + 0.179806 L-Phenylalanine [cytosol] + 0.000223 5,10-Methylenetetrahydrofolate [cytosol] + 0.019456 KDO(2)-lipid IV(A) [extracellular space] + 70.0288 H2O [cytosol] + 0.429386 Glycine [cytosol] + 0.000709 Copper [cytosol] + 0.005205 Calcium [cytosol] + 0.005205 Chloride [cytosol] + 0.013894 Two disacharide linked murein units, pentapeptide crosslinked tetrapeptide (A2pm->D-ala) (middle of chain) [periplasm] + 0.000223 Protoheme [cytosol] + 0.000223 2-Octaprenyl-6-hydroxyphenol [cytosol] + 7e-06 Molybdate [cytosol] + 0.117338 L-Histidine [cytosol] + 0.000223 Riboflavin [cytosol] + 0.004338 Sulfate [cytosol] + 0.075214 Phosphatidylethanolamine (dihexadec-9enoyl, n-C16:1) [periplasm] + 2.6e-05 [2Fe-2S] iron-sulfur cluster [cytosol] + 0.215096 GTP [cytosol] + 2e-06 Biotin [cytosol] + 0.38002 L-Valine [cytosol] + 0.263471 L-Proline [cytosol] + 0.000576 Coenzyme A [cytosol] + 0.114841 L-Asparagine [cytosol] + 0.562901 L-Leucine [cytosol] + 0.00026 [4Fe-4S] iron-sulfur cluster [cytosol] + 0.027017 DGTP [cytosol] + 0.000223 Flavin adenine dinucleotide oxidized [cytosol] + 9.8e-05 Succinyl-CoA [cytosol] => 75.3772 H+ [cytosol] + 75.3772 ADP [cytosol] + 75.3732 Phosphate [cytosol] + 0.773903 Diphosphate [cytosol]

Biomass reaction E. coli biomass objective function (iML1515) - WT - with 75.37 GAM estimate: 0.000223 Reduced glutathione [cytosol] + 0.000658 Manganese [cytosol] + 7e-06 Molybdopterin guanine dinucleotide [cytosol] + 0.000223 10-Formyltetrahydrofolate [cytosol] + 0.000223 Pyridoxal 5'-phosphate [cytosol] + 0.000605 Two disacharide linked murein units, tripeptide crosslinked tetrapeptide (A2pm->D-ala) (middle of chain) [periplasm] + 0.246506 L-Threonine [cytosol] + 0.00229 Cardiolipin (tetrahexadec-9-enoyl, n-C16:1) [periplasm] + 0.000223 Thiamine diphosphate [cytosol] + 0.000307 Nickel [cytosol] + 0.209684 L-Serine [cytosol] + 0.000223 Adenosylcobalamin [cytosol] + 0.000223 Siroheme [cytosol] + 0.129799 CTP [cytosol] + 0.000279 Acetyl-CoA [cytosol] + 0.28742 L-Arginine [cytosol] + 0.001787 Nicotinamide adenine dinucleotide [cytosol] + 0.008253 Magnesium [cytosol] + 0.234232 L-Aspartate [cytosol] + 0.149336 L-Methionine [cytosol] + 0.000223 S-Adenosyl-L-methionine [cytosol] + 0.001345 Two linked disacharide tripeptide murein units (uncrosslinked, middle of chain) [periplasm] + 0.000223 5-Methyltetrahydrofolate [cytosol] + 0.000223 Chorismate [cytosol] + 0.000223 Ubiquinol-8 [cytosol] + 0.012379 Ammonium [cytosol] + 0.000324 Zinc [cytosol] + 0.133993 L-Tyrosine [cytosol] + 0.088988 L-Cysteine [cytosol] + 75.5522 ATP [cytosol] + 0.000223 5,6,7,8-Tetrahydrofolate [cytosol] + 0.044164 Phosphatidylethanolamine (dihexadecanoyl, n-C16:0) [periplasm] + 0.024805 DTTP [cytosol] + 0.002944 Cardiolipin (tetrahexadecanoyl, n-C16:0) [periplasm] + 0.00118 Cardiolipin (tetraoctadec-11-enoyl, n-C18:1) [periplasm] + 0.008151 Core oligosaccharide lipid A [extracellular space] + 0.017704 Phosphatidylethanolamine (dioctadec-11-enoyl, n-C18:1) [periplasm] + 0.055234 L-Tryptophan [cytosol] + 0.333448 L-Lysine [cytosol] + 0.010599 Phosphatidylglycerol (dihexadecanoyl, n-C16:0) [periplasm] + 0.025612 DCTP [cytosol] + 0.140101 UTP [cytosol] + 0.18569 Potassium [cytosol] + 0.024805 DATP [cytosol] + 0.154187 Glycogen [cytosol] + 2.4e-05 Co2+ [cytosol] + 0.006388 Fe2+ [cytosol] + 0.000112 Nicotinamide adenine dinucleotide phosphate [cytosol] + 0.255712 L-Glutamate [cytosol] + 0.006744 Spermidine [cytosol] + 0.282306 L-Isoleucine [cytosol] + 0.255712 L-Glutamine [cytosol] + 0.000223 Heme O [cytosol] + 0.005381 Two linked disacharide tetrapeptide murein units (uncrosslinked, middle of chain) [periplasm] + 0.004249 Phosphatidylglycerol (dioctadec-11-enoyl, n-C18:1) [periplasm] + 0.007428 Fe3+ [cytosol] + 5.5e-05 Undecaprenyl diphosphate [cytosol] + 7e-06 Molybdopterin cytosine dinucleotide [cytosol] + 0.499149 L-Alanine [cytosol] + 0.180021 L-Phenylalanine [cytosol] + 0.000223 5,10-Methylenetetrahydrofolate [cytosol] + 0.000223 2-Demethylmenaquinol 8 [cytosol] + 70.0288 H2O [cytosol] + 0.595297 Glycine [cytosol] + 3.1e-05 Malonyl CoA [cytosol] + 0.000674 Copper [cytosol] + 3e-06 Lipoate (protein bound) [cytosol] + 0.004952 Calcium [cytosol] + 0.005448 Two disacharide linked murein units, tetrapeptide corsslinked tetrapeptide (A2pm->D-ala) (middle of chain) [periplasm] + 0.004952 Chloride [cytosol] + 0.000223 Menaquinol 8 [cytosol] + 0.008244 Phosphatidylglycerol (dihexadec-9-enoyl, n-C16:1) [periplasm] + 0.000223 Protoheme [cytosol] + 7e-06 Molybdate [cytosol] + 0.092056 L-Histidine [cytosol] + 0.000223 Riboflavin [cytosol] + 0.004126 Sulfate [cytosol] + 0.03435 Phosphatidylethanolamine (dihexadec-9enoyl, n-C16:1) [periplasm] + 2.5e-05 [2Fe-2S] iron-sulfur cluster [cytosol] + 0.03327 Putrescine [cytosol] + 0.209121 GTP [cytosol] + 2e-06 Biotin [cytosol] + 0.411184 L-Valine [cytosol] + 0.000335 Nicotinamide adenine dinucleotide phosphate - reduced [cytosol] + 0.214798 L-Proline [cytosol] + 0.000168 Coenzyme A [cytosol] + 0.234232 L-Asparagine [cytosol] + 0.437778 L-Leucine [cytosol] + 0.000248 [4Fe-4S] iron-sulfur cluster [cytosol] + 0.000673 Three disacharide linked murein units (tetrapeptide crosslinked tetrapeptide (A2pm->D-ala) & tetrapeptide corsslinked tetrapeptide (A2pm->D-ala)) (middle of chain) [periplasm] + 0.025612 DGTP [cytosol] + 4.5e-05 Nicotinamide adenine dinucleotide - reduced [cytosol] + 0.000223 Enterochelin [cytosol] + 0.000223 Flavin adenine dinucleotide oxidized [cytosol] + 9.8e-05 Succinyl-CoA [cytosol] => 75.3772 H+ [cytosol] + 75.3772 ADP [cytosol] + 75.3732 Phosphate [cytosol] + 0.749831 Diphosphate [cytosol]